One subsystem of Path2Models BMID000000140818, a genome-scale metabolic model of Bacillus cereus (strain Q1): 24 reactions and 35 genes.
The model assigns no subsystems; reactions are grouped by the KEGG pathway of their KEGG reaction, so a group may be only a fragment of its pathway. Arrows are two-way because the pipeline did not curate directions.

- CoA + acetoacetyl-CoA(4-) ⇌ 2 acetyl-CoA(4-) in the intracellular. Acetyl-CoA:acetyl-CoA C-acetyltransferase (EC 2.3.1.16, 2.3.1.9), encoded by BCQ_3424 or BCQ_3813 or BCQ_5185.
- acetoacetate + acetyl-CoA(4-) ⇌ (3S)-3-hydroxy-3-methylglutaryl-CoA(5-) in the intracellular. (S)-3-hydroxy-3-methylglutaryl-CoA acetoacetate-lyase (acetyl-CoA-forming) (EC 4.1.3.4), encoded by BCQ_2428 or MetaCyc_GJ7M_2415_MONOMER.
- CoA + 2-methylacetoacetyl-CoA(4-) ⇌ acetyl-CoA(4-) + propionyl-CoA(4-) in the intracellular. acetyl-CoA:propanoyl-CoA 2-C-acetyltransferase (EC 2.3.1.16, 2.3.1.9), encoded by BCQ_4824.
- CoA + NAD(+) + (S)-methylmalonate semialdehyde ⇌ NADH(2-) + CO(2) + propionyl-CoA(4-) in the intracellular. (S)-Methylmalonate semialdehyde:NAD+ oxidoreductase (CoA-propanoylating) (EC 1.2.1.27), encoded by BCQ_2281.
- 2 H(+) + (S)-3-methyl-2-oxovalerate + Thiamine diphosphate ⇌ CO(2) + 2-Methyl-1-hydroxybutyl-TPP in the intracellular. R07603 (EC 1.2.4.4), encoded by BCQ_3948 or BCQ_3949 or BCQ_2614 or BCQ_3758 or BCQ_3947 or BCQ_3950.
- H(+) + [Dihydrolipoyllysine-residue (2-methylpropanoyl)transferase] S-(2-methylbutanoyl)dihydrolipoyllysine + Thiamine diphosphate ⇌ 2-Methyl-1-hydroxybutyl-TPP + Enzyme N6-(lipoyl)lysine in the intracellular. R07604 (EC 1.2.4.4), encoded by BCQ_3948 or BCQ_3949 or BCQ_2614 or BCQ_3758 or BCQ_3947 or BCQ_3950.
- H(+) + NADH(2-) + Enzyme N6-(lipoyl)lysine ⇌ dihydrolipoylprotein + NAD(+) in the intracellular. enzyme N6-(dihydrolipoyl)lysine:NAD+ oxidoreductase (EC 1.8.1.4), encoded by BCQ_2614 or BCQ_3758 or BCQ_3950 or BCQ_1323 or BCQ_1324 or BCQ_3559 or BCQ_3560 or BCQ_3947 or BCQ_3948 or BCQ_3949 or BCQ_2615 or BCQ_2616 or BCQ_2617 or BCQ_3759 or BCQ_3760 or BCQ_3761.
- dihydrolipoylprotein + 2-methylbutanoyl-CoA ⇌ CoA + [Dihydrolipoyllysine-residue (2-methylpropanoyl)transferase] S-(2-methylbutanoyl)dihydrolipoyllysine in the intracellular. (S)-2-methylbutanoyl-CoA:enzyme N6-(dihydrolipoyl)lysine S-(2-methylbutanoyl)transferase (EC 2.3.1.168), encoded by BCQ_3947 or BCQ_2614 or BCQ_3758 or BCQ_3948 or BCQ_3949 or BCQ_3950.
- dihydrolipoylprotein + isobutyryl-CoA ⇌ CoA + [Dihydrolipoyllysine-residue (2-methylpropanoyl)transferase] S-(2-methylpropanoyl)dihydrolipoyllysine in the intracellular. 2-methylpropanoyl-CoA:enzyme N6-(dihydrolipoyl)lysine S-(2-methylpropanoyl)transferase (EC 2.3.1.168), encoded by BCQ_3947.
- H(+) + [Dihydrolipoyllysine-residue (2-methylpropanoyl)transferase] S-(2-methylpropanoyl)dihydrolipoyllysine + Thiamine diphosphate ⇌ 2-Methyl-1-hydroxypropyl-TPP + Enzyme N6-(lipoyl)lysine in the intracellular. R07600 (EC 1.2.4.4), encoded by BCQ_3948 or BCQ_3949.
- 2 H(+) + 3-methyl-2-oxobutanoate + Thiamine diphosphate ⇌ CO(2) + 2-Methyl-1-hydroxypropyl-TPP in the intracellular. R07599 (EC 1.2.4.4), encoded by BCQ_3948 or BCQ_3949.
- 2 H(+) + 4-methyl-2-oxopentanoate + Thiamine diphosphate ⇌ CO(2) + 3-Methyl-1-hydroxybutyl-TPP in the intracellular. R07601 (EC 1.2.4.4), encoded by BCQ_3948 or BCQ_3949.
- H(+) + [Dihydrolipoyllysine-residue (2-methylpropanoyl)transferase] S-(3-methylbutanoyl)dihydrolipoyllysine + Thiamine diphosphate ⇌ 3-Methyl-1-hydroxybutyl-TPP + Enzyme N6-(lipoyl)lysine in the intracellular. R07602 (EC 1.2.4.4), encoded by BCQ_3948 or BCQ_3949.
- dihydrolipoylprotein + isovaleryl-CoA ⇌ CoA + [Dihydrolipoyllysine-residue (2-methylpropanoyl)transferase] S-(3-methylbutanoyl)dihydrolipoyllysine in the intracellular. 3-methylbutanoyl-CoA:enzyme N6-(dihydrolipoyl)lysine S-(3-methylbutanoyl)transferase (EC 2.3.1.168), encoded by BCQ_3947.
- H2O + (3R)-beta-leucine zwitterion + NAD(+) ⇌ H(+) + NADH(2-) + NH4(+) + 3-oxo-4-methylpentanoate in the intracellular. (3R)-beta-leucine:NAD+ oxidoreductase(deaminating) (EC 1.4.1.9), encoded by BCQ_3952.
- H(+) + NADH(2-) + NH4(+) + 4-methyl-2-oxopentanoate ⇌ L-leucine zwitterion + H2O + NAD(+) in the intracellular. L-leucine:NAD+ oxidoreductase (deaminating) (EC 1.4.1.9), encoded by BCQ_3952 or BCQ_1469 or BCQ_1850 or MetaCyc_GJ7M_3940_MONOMER.
- 4-methyl-2-oxopentanoate + L-glutamate ⇌ L-leucine zwitterion + 2-oxoglutarate in the intracellular. L-Leucine:2-oxoglutarate aminotransferase (EC 2.6.1.42, 2.6.1.6, 2.6.1.67), encoded by BCQ_1469 or BCQ_1850 or BCQ_3952 or MetaCyc_GJ7M_1456_MONOMER or MetaCyc_GJ7M_1837_MONOMER.
- 3-methyl-2-oxobutanoate + L-glutamate ⇌ L-valine zwitterion + 2-oxoglutarate in the intracellular. L-Valine:2-oxoglutarate aminotransferase (EC 2.6.1.42, 2.6.1.6), encoded by BCQ_1469 or BCQ_1850 or BCQ_3952 or MetaCyc_GJ7M_1456_MONOMER or MetaCyc_GJ7M_1837_MONOMER.
- 2-oxoglutarate + L-isoleucine zwitterion ⇌ (S)-3-methyl-2-oxovalerate + L-glutamate in the intracellular. L-Isoleucine:2-oxoglutarate aminotransferase (EC 2.6.1.42, 2.6.1.67), encoded by BCQ_1469 or BCQ_1850 or BCQ_3952 or MetaCyc_GJ7M_1456_MONOMER or MetaCyc_GJ7M_1837_MONOMER.
- H2O + L-isoleucine zwitterion + dioxygen ⇌ NH4(+) + hydrogen peroxide + (S)-3-methyl-2-oxovalerate in the intracellular. L-Isoleucine:oxygen oxidoreductase (deaminating) (EC 1.4.3.2), encoded by BCQ_1469 or BCQ_1850.
- H(+) + NADH(2-) + NH4(+) + 3-methyl-2-oxobutanoate ⇌ L-valine zwitterion + H2O + NAD(+) in the intracellular. L-Valine:NAD+ oxidoreductase(deaminating) (EC 1.4.1.23, 1.4.1.9), encoded by BCQ_3952 or BCQ_1469 or BCQ_1850.
- H2O + NAD(+) + (S)-methylmalonate semialdehyde ⇌ 2 H(+) + NADH(2-) + methylmalonate(2-) in the intracellular. (S)-Methylmalonate semialdehyde:NAD+ oxidoreductase (EC 1.2.1.3), encoded by BCQ_1358 or BCQ_2670 or BCQ_3348.
- 3-hydroxy-2-isobutyrate + NAD(+) ⇌ H(+) + NADH(2-) + (S)-methylmalonate semialdehyde in the intracellular. 3-Hydroxy-2-methylpropanoate:NAD+ oxidoreductase (EC 1.1.1.31, 1.1.1.35), encoded by MetaCyc_GJ7M_2267_MONOMER.
- 2-oxoglutarate + (S)-3-aminoisobutyric acid zwitterion ⇌ L-glutamate + (S)-methylmalonate semialdehyde in the intracellular. L-3-amino-isobutanoate:2-oxoglutarate aminotransferase (EC 2.6.1.22), encoded by BCQ_0376 or MetaCyc_GJ7M_366_MONOMER.

Genes: BCQ_2614, BCQ_3758, BCQ_3950, BCQ_1323, BCQ_1324, BCQ_3559, BCQ_3560, BCQ_3947, BCQ_3948, BCQ_3949, BCQ_2615, BCQ_2616, BCQ_2617, BCQ_3759, BCQ_3760, BCQ_3761, BCQ_3424, BCQ_3813, BCQ_5185, BCQ_2428, MetaCyc_GJ7M_2415_MONOMER, BCQ_3952, BCQ_1469, BCQ_1850, MetaCyc_GJ7M_3940_MONOMER, MetaCyc_GJ7M_1456_MONOMER, MetaCyc_GJ7M_1837_MONOMER, BCQ_4824, BCQ_1358, BCQ_2670, BCQ_3348, BCQ_2281, BCQ_0376, MetaCyc_GJ7M_366_MONOMER, MetaCyc_GJ7M_2267_MONOMER

Subsystem: Valine, leucine and isoleucine degradation